iexGF_MM_BT (opencobra/cobratoolbox): Threonine and Lysine Metabolism
Organism: Bacteroides thetaiotaomicron VPI-5482
11 reactions and 13 genes.

- BTatp + BTasp-L ⇌ BTadp + BT4pasp in the cytosol. aspartate kinase, encoded by BT_1375 or BT_1901 or BT_2403.
- BTh + BTnadph + BT4pasp → BTnadp + BTpi + BTaspsa in the cytosol. Aspartate-semialdehyde dehydrogenase, encoded by BT_3636.
- BTpyr + BTaspsa → 2 BTh2o + BTh + BT23dhdp in the cytosol. dihydrodipicolinate synthase, encoded by BT_0895 or BT_2814.
- BTh + BTnadph + BT23dhdp → BTthdp + BTnadp in the cytosol. dihydrodipicolinate reductase (NADPH), encoded by BT_3320.
- BTh2o + BTh + BTthdp + BTglu-L → BT26dap-LL + BTakg in the cytosol. L,L-diaminopimelate aminotransferase (irreversible), encoded by BT_0547.
- BT26dap-LL ⇌ BT26dap-M in the cytosol. diaminopimelate epimerase, encoded by BT_0548.
- BTh + BT26dap-M → BTco2 + BTlys-L in the cytosol. diaminopimelate decarboxylase, encoded by BT_1374.
- BTlys-L ⇌ BT36dahx in the cytosol. Lysine 2,3-aminomutase (EC 5.4.3.2), encoded by BT_4474.
- BTh + BTlys-L → BTco2 + BT15dap in the cytosol. lysine decarboxylase, encoded by BT_3307.
- BTh + BT2aobut → BTco2 + BTaact in the cytosol. L-2-amino-3-oxobutanoate decarboxylation (spontaneous), no gene assigned.
- BTatp + BThom-L → BTh + BTadp + BTphom in the cytosol. homoserine kinase, encoded by BT_2402.